Pathway: Degradation of aromatic compounds - Streptomyces olivoreticuli
KEGG pathway sov01220
Organism: Streptomyces olivoreticuli (Prokaryotes > Bacteria > Actinomycetota > Streptomyces)
Projected from a reference pathway through KEGG orthologs, so not all of it need apply to this organism.
Class: Pathway map

Reactions:
- 2-Hydroxy-2,4-pentadienoate => 4-Hydroxy-2-oxopentanoate. 2-Hydroxy-2,4-pentadienoate + H2O <=> 4-Hydroxy-2-oxopentanoate (R02601, EC 4.2.1.80). Catalysed by 2-keto-4-pentenoate hydratase: QZH56_02645.
- trans-Cinnamate => cis-3-(3-Carboxyethenyl)-3,5-cyclohexadiene-1,2-diol. trans-Cinnamate + Oxygen + NADH + H+ <=> cis-3-(3-Carboxyethenyl)-3,5-cyclohexadiene-1,2-diol + NAD+ (R06783, EC 1.14.12.19). Catalysed by 3-phenylpropionate/trans-cinnamate dioxygenase ferredoxin reductase component: QZH56_25090, QZH56_26885; 3-phenylpropionate/trans-cinnamate dioxygenase ferredoxin component: QZH56_27705.
- 5-Carboxymethyl-2-hydroxymuconate <=> 5-Carboxy-2-oxohept-3-enedioate (R04379, EC 5.3.3.10). Catalysed by 5-carboxymethyl-2-hydroxymuconate isomerase: QZH56_16890.
- 3,4-Dihydroxybenzoate => 3-Carboxy-cis,cis-muconate. 3,4-Dihydroxybenzoate + Oxygen <=> 3-Carboxy-cis,cis-muconate (R01631, EC 1.13.11.3). Catalysed by protocatechuate 3,4-dioxygenase, alpha subunit: pcaG (QZH56_06700); protocatechuate 3,4-dioxygenase, beta subunit: pcaH (QZH56_06705).
- Phenol => 4-Hydroxybenzoate. 4-Hydroxybenzoate <=> Phenol + CO2 (R01238, EC 4.1.1.61). Catalysed by flavin prenyltransferase: QZH56_19620.
- epsilon-Caprolactone => 6-Hydroxyhexanoic acid. epsilon-Caprolactone + H2O <=> 6-Hydroxyhexanoic acid (R03751, EC 3.1.1.17). Catalysed by gluconolactonase: QZH56_34660.
- Phenylpropanoate => cis-3-(Carboxy-ethyl)-3,5-cyclo-hexadiene-1,2-diol. Phenylpropanoate + Oxygen + NADH + H+ <=> cis-3-(Carboxy-ethyl)-3,5-cyclo-hexadiene-1,2-diol + NAD+ (R06782, EC 1.14.12.19). Catalysed by 3-phenylpropionate/trans-cinnamate dioxygenase ferredoxin reductase component: QZH56_25090, QZH56_26885; 3-phenylpropionate/trans-cinnamate dioxygenase ferredoxin component: QZH56_27705.
- 1-Hydroxymethylnaphthalene => 1-Naphthaldehyde. 1-Hydroxymethylnaphthalene + NAD+ <=> 1-Naphthaldehyde + NADH + H+ (R06917, EC 1.1.1.1). Catalysed by S-(hydroxymethyl)glutathione dehydrogenase / alcohol dehydrogenase: QZH56_25925, QZH56_28740.
- (2-Naphthyl)methanol => 2-Naphthaldehyde. (2-Naphthyl)methanol + NAD+ <=> 2-Naphthaldehyde + NADH + H+ (R06927, EC 1.1.1.1). Catalysed by S-(hydroxymethyl)glutathione dehydrogenase / alcohol dehydrogenase: QZH56_25925, QZH56_28740.
